Organism: Eikenella corrodens ATCC 23834
Category: Metabolite Pathway / Metabolic
Propagated by homology from SMP0001902

Description
GTP, produced in the nucleotide de novo biosyntheis pathway, interacts with a water molecule through a GTP cyclohydrolase resulting in a formate, hydrogen ion and a 7,8-dihydroneopterin 3'-triphosphate. The latter compound interacts with a water molecule through a dihydroneopterin triphosphate pyrophosphohydrolase resulting in the release of a pyrophosphate, a hydrogen ion and a 7,8-dihydroneopterin 3'-phosphate. The latter compound interacts with water spontaneously resulting in the release of a phosphate and a 7,8 dihydroneopterin. The latter compound interacts with a dihydroneopterin aldolase resulting in the release of a glycolaldehyde and a 6-hydroxymethyl-7,8-dihydropterin. This compound then is then diphosphorylated by reacting with a ATP driven 6-hydroxymethyl-7,8-dihydropterin pyrophosphokinase resulting in the release of a hydrogen ion, an AMP and 6-hydroxymethyl-7,8-dihydropterin diphosphate. GTP interacts with a cyclic pyranopterin monophosphate synthase resulting in the release of a diphosphate and a cyclic pyranopterin phosphate. The latter compound interacts with a thiocarboxylated small subunit of molybdopterin synthase (a protein) and a water molecule through a molybdopterin synthase resulting in the release of 4 hydrogen ions, 2 small subunits of molybdopterin synthase and a molybdopterin. The molybdopterin interacts with an ATP and a hydrogen ion through a molybdopterin adenylyltransferase resulting in the release of a diphosphate and a molybdopterin adenine dinucleotide. The latter compound is then metabolized by a hydrogen ion and a molybdate through a molybdopterin molybdenumtransferase resulting in the release of an AMP, a water molecule and a molybdopterin cofactor. The molybdopterin cofactor can procede to the guanylyl molybdenum cofactor biosynthesis pathway or it can be metabolized into a cytidylyl molybdenum cofactor by interacting with a CTP and a hydrogen ion through a molybdenym cofactor cytidylyltransferase resulting in the release of a pyrophosphate and a cytidyllyl molybdenum cofactor

Pathway: GTP Degradation and Molybdenum Cofactor Biosynthesis (SMP0467794)